Pathway: Peptidoglycan biosynthesis - Buchnera aphidicola Tuc7 (Acyrthosiphon pisum)
KEGG pathway bau00550
Organism: Buchnera aphidicola Tuc7 (Acyrthosiphon pisum) (Prokaryotes > Bacteria > Enterobacteria > Buchnera)
Genes are placed on KEGG's reference pathway by orthology. The organism may not use every step.
Class: Metabolism > Glycan biosynthesis and metabolism

[Reactions]
  UDP-N-acetyl-alpha-D-glucosamine => UDP-N-acetyl-3-(1-carboxyvinyl)-D-glucosamine. Phosphoenolpyruvate + UDP-N-acetyl-alpha-D-glucosamine <=> UDP-N-acetyl-3-(1-carboxyvinyl)-D-glucosamine + Orthophosphate (R00660, EC 2.5.1.7). Catalysed by UDP-N-acetylglucosamine 1-carboxyvinyltransferase: murA (BUAPTUC7_380).
  UDP-N-acetyl-3-(1-carboxyvinyl)-D-glucosamine => UDP-N-acetylmuramate. UDP-N-acetylmuramate + NAD+ <=> UDP-N-acetyl-3-(1-carboxyvinyl)-D-glucosamine + NADH + H+ (R03191, EC 1.3.1.98). Catalysed by UDP-N-acetylmuramate dehydrogenase: murB (BUAPTUC7_045).
  UDP-N-acetylmuramate => UDP-N-acetylmuramoyl-L-alanine. ATP + UDP-N-acetylmuramate + L-Alanine <=> ADP + Orthophosphate + UDP-N-acetylmuramoyl-L-alanine (R03193, EC 6.3.2.8). Catalysed by UDP-N-acetylmuramate--alanine ligase: murC (BUAPTUC7_213).
  UDP-N-acetylmuramoyl-L-alanine => UDP-N-acetylmuramoyl-L-alanyl-D-glutamate. ATP + UDP-N-acetylmuramoyl-L-alanine + D-Glutamate <=> ADP + Orthophosphate + UDP-N-acetylmuramoyl-L-alanyl-D-glutamate (R02783, EC 6.3.2.9). Catalysed by UDP-N-acetylmuramoylalanine--D-glutamate ligase: murD (BUAPTUC7_216).
  UDPMurNAc(oyl-L-Ala-D-gamma-Glu-L-Lys-D-Ala-D-Ala) + di-trans,poly-cis-Undecaprenyl phosphate => MurAc(oyl-L-Ala-D-gamma-Glu-L-Lys-D-Ala-D-Ala)-diphospho-undecaprenol. UDPMurNAc(oyl-L-Ala-D-gamma-Glu-L-Lys-D-Ala-D-Ala) + di-trans,poly-cis-Undecaprenyl phosphate <=> UMP + MurAc(oyl-L-Ala-D-gamma-Glu-L-Lys-D-Ala-D-Ala)-diphospho-undecaprenol (R05629, EC 2.7.8.13). Catalysed by phospho-N-acetylmuramoyl-pentapeptide-transferase: mraY (BUAPTUC7_217).
  MurAc(oyl-L-Ala-D-gamma-Glu-L-Lys-D-Ala-D-Ala)-diphospho-undecaprenol => Undecaprenyl-diphospho-N-acetylmuramoyl-(N-acetylglucosamine)-L-alanyl-gamma-D-glutamyl-L-lysyl-D-alanyl-D-alanine. MurAc(oyl-L-Ala-D-gamma-Glu-L-Lys-D-Ala-D-Ala)-diphospho-undecaprenol + UDP-N-acetyl-alpha-D-glucosamine <=> Undecaprenyl-diphospho-N-acetylmuramoyl-(N-acetylglucosamine)-L-alanyl-gamma-D-glutamyl-L-lysyl-D-alanyl-D-alanine + UDP (R05662, EC 2.4.1.227). Catalysed by UDP-N-acetylglucosamine--N-acetylmuramyl-(pentapeptide) pyrophosphoryl-undecaprenol N-acetylglucosamine transferase: murG (BUAPTUC7_214).
  UDP-N-acetylmuramoyl-L-alanyl-D-glutamate => UDP-N-acetylmuramoyl-L-alanyl-gamma-D-glutamyl-meso-2,6-diaminopimelate. ATP + UDP-N-acetylmuramoyl-L-alanyl-D-glutamate + meso-2,6-Diaminoheptanedioate <=> ADP + Orthophosphate + UDP-N-acetylmuramoyl-L-alanyl-gamma-D-glutamyl-meso-2,6-diaminopimelate (R02788, EC 6.3.2.13). Catalysed by UDP-N-acetylmuramoyl-L-alanyl-D-glutamate--2,6-diaminopimelate ligase: murE (BUAPTUC7_219).
  UDP-N-acetylmuramoyl-L-alanyl-D-glutamyl-6-carboxy-L-lysyl-D-alanyl-D-alanine + di-trans,poly-cis-Undecaprenyl phosphate => Undecaprenyl-diphospho-N-acetylmuramoyl-L-alanyl-D-glutamyl-meso-2,6-diaminopimeloyl-D-alanyl-D-alanine. UDP-N-acetylmuramoyl-L-alanyl-D-glutamyl-6-carboxy-L-lysyl-D-alanyl-D-alanine + di-trans,poly-cis-Undecaprenyl phosphate <=> UMP + Undecaprenyl-diphospho-N-acetylmuramoyl-L-alanyl-D-glutamyl-meso-2,6-diaminopimeloyl-D-alanyl-D-alanine (R05630, EC 2.7.8.13). Catalysed by phospho-N-acetylmuramoyl-pentapeptide-transferase: mraY.
  Undecaprenyl-diphospho-N-acetylmuramoyl-L-alanyl-D-glutamyl-meso-2,6-diaminopimeloyl-D-alanyl-D-alanine => Undecaprenyl-diphospho-N-acetylmuramoyl-(N-acetylglucosamine)-L-alanyl-D-glutamyl-meso-2,6-diaminopimeloyl-D-alanyl-D-alanine. Undecaprenyl-diphospho-N-acetylmuramoyl-L-alanyl-D-glutamyl-meso-2,6-diaminopimeloyl-D-alanyl-D-alanine + UDP-N-acetyl-alpha-D-glucosamine <=> Undecaprenyl-diphospho-N-acetylmuramoyl-(N-acetylglucosamine)-L-alanyl-D-glutamyl-meso-2,6-diaminopimeloyl-D-alanyl-D-alanine + UDP (R05032, EC 2.4.1.227). Catalysed by UDP-N-acetylglucosamine--N-acetylmuramyl-(pentapeptide) pyrophosphoryl-undecaprenol N-acetylglucosamine transferase: murG.
  UDP-N-acetyl-3-(1-carboxyvinyl)-D-glucosamine => UDP-N-acetylmuramate. UDP-N-acetylmuramate + NADP+ <=> UDP-N-acetyl-3-(1-carboxyvinyl)-D-glucosamine + NADPH + H+ (R03192, EC 1.3.1.98). Catalysed by UDP-N-acetylmuramate dehydrogenase: murB.
  trans,trans-Farnesyl diphosphate => di-trans,poly-cis-Undecaprenyl diphosphate. trans,trans-Farnesyl diphosphate + 8 Isopentenyl diphosphate <=> di-trans,poly-cis-Undecaprenyl diphosphate + 8 Diphosphate (R06447, EC 2.5.1.31). Catalysed by undecaprenyl diphosphate synthase: uppS (BUAPTUC7_233).
  di-trans,poly-cis-Undecaprenyl diphosphate => di-trans,poly-cis-Undecaprenyl phosphate. di-trans,poly-cis-Undecaprenyl diphosphate + H2O <=> di-trans,poly-cis-Undecaprenyl phosphate + Orthophosphate (R05627, EC 3.6.1.27). Catalysed by undecaprenyl-diphosphatase: bacA (BUAPTUC7_062).

[Other genes on the map]
  mrcB (BUAPTUC7_199): penicillin-binding protein 1b [K05365; EC 2.4.99.28, 3.4.16.4]
  ftsW (BUAPTUC7_215): cell division protein FtsW [K03588; EC 2.4.99.28]
  ftsI (BUAPTUC7_220): cell division protein FtsI [K03587; EC 3.4.16.4]
